Organism: Bos taurus
Category: Metabolic
Propagated by homology from PW037109

Description
A triglyceride (TG, triacylglycerol, TAG, or triacylglyceride) is an ester derived from glycerol and three fatty acids. Triglycerides are the main constituents of body fat in humans and other animals, as well as vegetable fat. They are also present in the blood to enable the bidirectional transference of adipose fat and blood glucose from the liver, and are a major component of human skin oils. (Wikipedia) De novo biosynthesis of triglycerides is also known as the phosphatidic acid pathway, and it is mainly associated with the liver and adipose tissue. All membrane-localized enzymes are coloured dark green in the image. First, dihydroxyacetone phosphate (or glycerone phosphate) from glycolysis is used by the cytosolic enzyme glycerol-3-phosphate dehydrogenase [NAD(+)] to synthesize sn-glycerol 3-phosphate. Second, the mitochondrial outer membrane enzyme glycerol-3-phosphate acyltransferase esterifies an acyl-group to the sn-1 position of sn-glycerol 3-phosphate to form 1-acyl-sn-glycerol 3-phosphate (lysophosphatidic acid or LPA). The next three steps are localized to the endoplasmic reticulum membrane. The enzyme 1-acyl-sn-glycerol-3-phosphate acyltransferase converts LPA into phosphatidic acid (1,2-diacyl-sn-glycerol 3-phosphate) by esterifying an acyl-group to the sn-2 position of the glycerol backbone. Next, magnesium-dependent phosphatidate phosphatase catalyzes the conversion of phosphatidic acid into diacylglycerol. Last, the enzyme diacylglycerol O-acyltransferase synthesizes triacylglycerol from diacylglycerol and a fatty acyl-CoA.

Reactions among these elements
1. Dihydroxyacetone phosphate + NADH => Glycerol 3-phosphate + NAD; enzyme: Glycerol-3-phosphate dehydrogenase [NAD(+)], cytoplasmic (GPD1)
2. Docosanoyl-CoA + Glycerol 3-phosphate => Coenzyme A + LysoPA(22:0/0:0); enzyme: Glycerol-3-phosphate acyltransferase (GNPAT)
3. LysoPA(22:0/0:0) + Gondoyl-CoA => Coenzyme A + PA(22:0/20:1(11Z)); enzyme: 1-Acyl-sn-glycerol-3-phosphate acyltransferase
4. PA(22:0/20:1(11Z)) + Water => DG(22:0/20:1(11Z)/0:0) + Phosphate; enzyme: Phosphatidate phosphatase
5. DG(22:0/20:1(11Z)/0:0) + Eicosadienoyl-CoA => TG(22:0/20:1(11Z)/20:2(11Z,14Z)) + Coenzyme A; enzyme: Diacylglycerol O-acyltransferase

Proteins
Glycerol-3-phosphate dehydrogenase [NAD(+)], cytoplasmic (GPD1, Q5EA88)

Metabolites
Coenzyme A; DG(22:0/20:1(11Z)/0:0); Dihydroxyacetone phosphate; Docosanoyl-CoA; Eicosadienoyl-CoA; Glycerol 3-phosphate; Gondoyl-CoA; Hydrogen Ion; LysoPA(22:0/0:0); NAD; NADH; PA(22:0/20:1(11Z)); Phosphate; TG(22:0/20:1(11Z)/20:2(11Z,14Z)); Water

Pathway: De Novo Triacylglycerol Biosynthesis TG(22:0/20:1(11Z)/20:2(11Z,14Z)) (PW162943)